AGORA2 Streptococcus pyogenes str Manfredo: Phenylalanine metabolism
Organism: Streptococcus pyogenes str Manfredo
7 reactions and 8 genes.

- D-Erythrose 4-phosphate + H2O + Phosphoenolpyruvate => 2-Dehydro-3-deoxy-D-arabino-heptonate 7-phosphate + phosphate in the cytosol. 3-deoxy-D-arabino-heptulosonate 7-phosphate synthetase (EC 4.1.2.15), encoded by SPYM_RS03000 and unknown genes.
- 2-Dehydro-3-deoxy-D-arabino-heptonate 7-phosphate => 3-Dehydroquinate + phosphate in the cytosol. 3-dehydroquinate synthase (EC 4.2.3.4), encoded by SPYM_RS02995.
- 3-Dehydroquinate => 3-Dehydroshikimate + H2O in the cytosol. 3-dehydroquinate dehydratase, irreversible (EC 4.2.1.10), encoded by SPYM_RS06005.
- 3-Dehydroshikimate + H+ + NADPH <=> NADP+ + Shikimate in the cytosol. shikimate dehydrogenase (EC 1.1.1.25), encoded by SPYM_RS07160 or SPYM_RS02975.
- ATP + Shikimate => ADP + H+ + Shikimate 5-phosphate in the cytosol. shikimate kinase (EC 2.7.1.71), encoded by SPYM_RS03955.
- Phosphoenolpyruvate + Shikimate 5-phosphate <=> 5-O-(1-Carboxyvinyl)-3-phosphoshikimate + phosphate in the cytosol. 3-phosphoshikimate 1-carboxyvinyltransferase (EC 2.5.1.19), encoded by SPYM_RS03950.
- 5-O-(1-Carboxyvinyl)-3-phosphoshikimate => chorismate + phosphate in the cytosol. chorismate synthase (EC 4.2.3.5), encoded by SPYM_RS06000.